B. stercoris H1 (complicatedZ/CGP), a genome-scale metabolic model of an organism or community that the file does not name: subsystems with one or two reactions
The model file names no subsystems; reactions are grouped by the subsystem or pathway that their identifiers have in BiGG, VMH, KEGG or MetaCyc, so a group may be only a fragment of its pathway.

S-adenosyl-L-methionine cycle I
- S-Ribosylhomocysteine -> Homocysteine + 4-5-dihydroxy-2-3-pentanedione in the cytosol. S-ribosylhomocysteine lyase (EC 4.4.1.21), encoded by DHLNFPBA_03083.

glycerol-3-phosphate to cytochrome bo oxidase electron transfer
- Glycerol-3-phosphate + Ubiquinone-8 -> Glycerone-phosphate + Ubiquinol-8 in the cytosol. sn-glycerol 3-phosphate:ubiquinone-8 oxidoreductase (EC 1.1.5.3, 1.1.99.5), encoded by (DHLNFPBA_01431 and DHLNFPBA_01430) or DHLNFPBA_01429.
- Glycerol-3-phosphate + 2-Demethylmenaquinone 8 -> Glycerone-phosphate + 2-Demethylmenaquinol 8 in the cytosol. anaerobic glycerol-3-phosphate dehydrogenase (EC 1.1.5.3, 1.1.99.5), encoded by DHLNFPBA_01431 and DHLNFPBA_01430.

superpathway of (Kdo)2-lipid A biosynthesis
- D-Arabinose5-phosphate <-> D-Ribulose5-phosphate in the cytosol. D-arabinose-5-phosphate aldose-ketose-isomerase (EC 5.3.1.13), encoded by DHLNFPBA_01665.

Taurine and hypotaurine metabolism
- ATP + Acetate <-> ADP + Acetylphosphate in the cytosol. ATP:acetate phosphotransferase (EC 2.7.2.1, 2.7.2.15), encoded by DHLNFPBA_01465.
- Phosphate + Acetyl-CoA <-> CoA + Acetylphosphate in the cytosol. acetyl-CoA:phosphate acetyltransferase (EC 2.3.1.8), encoded by DHLNFPBA_01466.

2-deoxy-D-glucose 6-phosphate degradation
- NAD + 2-Deoxy-D-gluconate <-> NADH + H+ + 3-Dehydro-2-deoxy-D-gluconate in the cytosol. 2-deoxy-D-gluconate 3-dehydrogenase (EC 1.1.1.125), encoded by DHLNFPBA_03161.

spermine and spermidine degradation I
- Acetyl-CoA + Spermidine -> CoA + H+ + N1-Acetylspermidine in the cytosol. Spermidine acetyltransferase (EC 2.3.1.57), encoded by DHLNFPBA_02751.

Inositol phosphate metabolism
- H2O + Inositol 1-phosphate -> Phosphate + L-Inositol in the cytosol. 1D-myo-Inositol 1-phosphate phosphohydrolase (EC 3.1.3.25), encoded by DHLNFPBA_00534.
- H2O + Inositol 4-phosphate -> Phosphate + L-Inositol in the cytosol. 1D-myo-Inositol 4-phosphate phosphohydrolase (EC 3.1.3.25), encoded by DHLNFPBA_00534.

Phosphonate and phosphinate metabolism
- Pyruvate + Ciliatine <-> L-Alanine + Phosphonoacetaldehyde in the cytosol. (2-Aminoethyl)phosphonate:pyruvate aminotransferase (EC 2.6.1.37), encoded by DHLNFPBA_00478.
- H2O + Phosphonoacetaldehyde -> Phosphate + H+ + Acetaldehyde in the cytosol. 2-Phosphonoacetaldehyde phosphonohydrolase (EC 3.11.1.1), encoded by DHLNFPBA_00477.

L-lysine biosynthesis I
- Pyruvate + L-Aspartate4-semialdehyde -> 2 H2O + H+ + Dihydrodipicolinate in the cytosol. L-Aspartate-4-semialdehyde hydro-lyase (adding pyruvate and cyclizing) (EC 4.2.1.52), encoded by DHLNFPBA_03682.

Carbon fixation in photosynthetic organisms
- Sedoheptulose 1,7-bisphosphate <-> Glycerone-phosphate + D-Erythrose4-phosphate in the cytosol. Sedoheptulose 1,7-bisphosphate D-glyceraldehyde-3-phosphate-lyase (EC 4.1.2.-, 4.1.2.13), encoded by DHLNFPBA_00450 or DHLNFPBA_00732.
- D-fructose-6-phosphate + Glyceraldehyde3-phosphate <-> D-Xylulose5-phosphate + D-Erythrose4-phosphate in the cytosol. D-Fructose 6-phosphate:D-glyceraldehyde-3-phosphate glycolaldehyde transferase (EC 2.2.1.1), encoded by DHLNFPBA_01287.

1,3-propanediol biosynthesis (engineered)
- D-Glucose [extracellular] + H+ [extracellular] <-> D-Glucose [cytosol] + H+ [cytosol]. D-glucose transport in via proton symport, encoded by DHLNFPBA_02759.

superoxide radicals degradation
- O2 + H2O2 -> 2 H+ + 2 O2- in the cytosol. Superoxide:superoxide oxidoreductase (EC 1.15.1.1), encoded by DHLNFPBA_02481.

Lysine degradation
- L-Lysine <-> L-beta-Lysine in the cytosol. L-Lysine 2,3-aminomutase (EC 5.4.3.2), encoded by DHLNFPBA_00503.
- 2-Oxo-6-aminocaproate -> H2O + H+ + delta1-Piperideine-2-carboxylate in the cytosol. 6-Amino-2-oxohexanoate cyclation, no gene assigned.

Nitrogen metabolism
- H+ + H2CO3 <-> H2O + CO2 in the cytosol. carbonate hydro-lyase (carbon-dioxide-forming) (EC 4.2.1.1), encoded by DHLNFPBA_03191.
- 2 H+ + Carbamate -> CO2 + NH3 in the cytosol. carbamate hydro-lyase (EC 3.5.1.110, 4.2.1.104), no gene assigned.

rubber biosynthesis
- Isopentenyldiphosphate + Farnesyldiphosphate -> PPi + H+ + trans,trans,cis-Geranylgeranyl diphosphate in the cytosol. Farnesyl diphosphate:Isopentenyl diphosphate farnesyl cistransferase (EC 2.5.1.-), encoded by DHLNFPBA_01413.

Tryptophan metabolism
- H2O + L-Tryptophan -> NH3 + Pyruvate + indol in the cytosol. L-tryptophan indole-lyase (deaminating; pyruvate-forming) (EC 4.1.99.1), encoded by DHLNFPBA_01210.
- 2-Amino-3-carboxymuconate semialdehyde -> H2O + Quinolinate in the cytosol. rxn02989, no gene assigned.

Butanoate metabolism
- NADH + H+ + Butanal <-> NAD + n-Butanol in the cytosol. rxn02527 (EC 1.1.1.-), encoded by DHLNFPBA_01203.
- ATP + CoA + Acetoacetate -> PPi + AMP + H+ + Acetoacetyl-CoA in the cytosol. Acetoacetate:CoA ligase (AMP-forming) (EC 6.2.1.16), encoded by DHLNFPBA_03082 or DHLNFPBA_00182 or DHLNFPBA_01397 or DHLNFPBA_01857 or DHLNFPBA_01523.

Glutathione metabolism
- H2O + Cys-Gly <-> Glycine + L-Cysteine in the cytosol. L-cysteinylglycine dipeptidase (EC 3.4.11.1, 3.4.11.2, 3.4.11.23), encoded by DHLNFPBA_02616 or DHLNFPBA_03421.

heterolactic fermentation
- NAD + 6-Phospho-D-gluconate -> NADH + CO2 + D-Ribulose5-phosphate in the cytosol. rxn11040 (EC 1.1.1.343, 1.1.1.44), encoded by DHLNFPBA_01400.

ATP biosynthesis
- ADP [cytosol] + Phosphate [cytosol] + 4 H+ [extracellular] <-> H2O [cytosol] + ATP [cytosol] + 3 H+ [cytosol]. F(1)-ATPase (EC 3.6.3.14, 7.1.2.2), encoded by (DHLNFPBA_02806 and DHLNFPBA_02800 and DHLNFPBA_02802 and DHLNFPBA_02808 and DHLNFPBA_02801 and DHLNFPBA_02807) or DHLNFPBA_02805 or DHLNFPBA_02804 or DHLNFPBA_02803.

Tyrosine metabolism
- H+ + Fumarate + Acetoacetate <-> H2O + Fumarylacetoacetate in the cytosol. 4-fumarylacetoacetate fumarylhydrolase (EC 3.7.1.2), encoded by DHLNFPBA_02418.

D-Alanine metabolism
- L-Alanine <-> D-Alanine in the cytosol. alanine racemase (EC 5.1.1.1), encoded by DHLNFPBA_00123.
- ATP + 2 D-Alanine -> ADP + Phosphate + H+ + Ala-Ala in the cytosol. D-AlanineD-Alanine ligase (ADP-forming) (EC 6.3.2.4), encoded by DHLNFPBA_01435.

superpathway of methylglyoxal degradation
- D-Lactate + Ubiquinone-8 -> Pyruvate + Ubiquinol-8 in the cytosol. D-lactate dehydrogenase (EC 1.1.-.-, 1.1.2.4, 1.1.5.-), encoded by DHLNFPBA_02181.

aerobic respiration I (cytochrome c)
- NADH + H+ + Ubiquinone-8 -> NAD + Ubiquinol-8 in the cytosol. dihydronicotinamide adenine dinucleotide-coenzyme Q reductase (EC 1.6.5.2, 1.6.5.3, 1.6.5.9), encoded by DHLNFPBA_02064.
- Succinate + Ubiquinone-8 <-> Fumarate + Ubiquinol-8 in the cytosol. fumarate reductase complex (i.e. FRD, involved in anaerobic respiration, repressed in aerobic respiration) (EC 1.3.5.1, 1.3.99.1), encoded by DHLNFPBA_03128 or DHLNFPBA_03130 or DHLNFPBA_03129.

Sulfur metabolism
- 3-phosphoadenylylsulfate + trdrd -> Adenosine 3-5-bisphosphate + H+ + Sulfite + trdox in the cytosol. adenosine 3',5'-bisphosphate,sulfite:oxidized-thioredoxin oxidoreductase (3'-phosphoadenosine-5'-phosphosulfate -forming) (EC 1.8.4.8), encoded by DHLNFPBA_01220 or DHLNFPBA_01221 or DHLNFPBA_00044.

enterobacterial common antigen biosynthesis
- UDP-N-acetylglucosamine + Undecaprenylphosphate <-> UMP + Undecaprenyl diphospho N-acetyl-glucosamine in the cytosol. UDP-N-acetyl-D-glucosamine:undecaprenyl-phosphate N-acetyl-D-glucosamine phosphotransferase (EC 2.7.8.33), encoded by DHLNFPBA_00933 or DHLNFPBA_02650.

phenylmercury acetate degradation
- NADP + Hg <-> NADPH + H+ + Hg2+ in the cytosol. Hg:NADP+ oxidoreductase (EC 1.16.1.1), encoded by DHLNFPBA_00286 or DHLNFPBA_02023.

Benzoate degradation
- H+ + 4-Carboxymuconolactone -> CO2 + 3-oxoadipate-enol-lactone in the cytosol. 4-Carboxymuconolactone carboxy-lyase (EC 4.1.1.44), encoded by DHLNFPBA_03480.

beta-Alanine metabolism
- L-Aspartate + H+ -> CO2 + beta-Alanine in the cytosol. L-aspartate 1-carboxy-lyase (beta-alanine-forming) (EC 4.1.1.11, 4.1.1.15), encoded by DHLNFPBA_02228.
- ATP + beta-Alanine + Pantoate -> PPi + AMP + 2 H+ + PAN in the cytosol. (R)-Pantoate:beta-alanine ligase (AMP-forming) (EC 6.3.2.1), encoded by DHLNFPBA_02229.

long-chain fatty acid activation
- ATP + CoA + ocdca -> PPi + AMP + H+ + strcoa in the cytosol. acyl-coenzyme A ligase (EC 6.2.1.3), encoded by DHLNFPBA_03082 or DHLNFPBA_00182 or DHLNFPBA_01397 or DHLNFPBA_01857 or DHLNFPBA_01523.
- ATP + CoA + Myristic acid -> PPi + AMP + H+ + Myristoyl-CoA in the cytosol. acyl-coenzyme A ligase (EC 6.2.1.3), encoded by DHLNFPBA_03082 or DHLNFPBA_00182 or DHLNFPBA_01397 or DHLNFPBA_01857 or DHLNFPBA_01523.

Aminobenzoate degradation
- H2O + 4-Nitrophenyl phosphate -> Phosphate + PNP in the cytosol. 4-Nitrophenyl phosphate phosphohydrolase (EC 3.1.3.1, 3.1.3.2, 3.1.3.41), encoded by DHLNFPBA_01447 or DHLNFPBA_01042 or DHLNFPBA_02327.

9-decynoate biosynthesis
- ATP + Decanoate + ACP -> PPi + AMP + H+ + Decanoyl-ACP in the cytosol. acyl-[acyl-carrier-protein] synthetase  (n-C10:0) (EC 6.2.1.20), encoded by DHLNFPBA_01614.

muropeptide degradation
- L-alanine-D-glutamate <-> L-alanine-L-glutamate in the cytosol. L-alanyl-gamma-glutamate epimerase (EC 5.1.1.-, 5.1.1.20), encoded by DHLNFPBA_02070.

sedoheptulose bisphosphate bypass
- ATP + Sedoheptulose7-phosphate -> ADP + H+ + Sedoheptulose 1,7-bisphosphate in the cytosol. ATP:Sedoheptulose 7-phosphate 1-phosphotransferase (EC 2.7.1.11), encoded by DHLNFPBA_00260 or DHLNFPBA_00454 or DHLNFPBA_01617.

superpathway of purine nucleotides de novo biosynthesis II
- ATP + Formate + GAR -> ADP + Phosphate + H+ + N-Formyl-GAR in the cytosol. glycinamide ribonucleotide transformylase (EC 2.1.2.-), encoded by DHLNFPBA_01842.

pentose phosphate pathway (oxidative branch) I
- NADP + D-glucose-6-phosphate <-> NADPH + H+ + 6-phospho-D-glucono-1-5-lactone in the cytosol. D-glucose-6-phosphate:NADP+ 1-oxidoreductase (EC 1.1.1.363, 1.1.1.49), encoded by DHLNFPBA_01401.

Phenylalanine metabolism
- 2-Oxoglutarate + L-Phenylalanine <-> L-Glutamate + Phenylpyruvate in the cytosol. L-Phenylalanine:2-oxoglutarate aminotransferase (EC 2.6.1.1, 2.6.1.5, 2.6.1.57), encoded by DHLNFPBA_01190 or DHLNFPBA_02339 or DHLNFPBA_02339 or DHLNFPBA_02753 or DHLNFPBA_02474.

Sphingolipid metabolism
- L-Serine + H+ + Palmitoyl-CoA -> CoA + CO2 + 3-Dehydrosphinganine in the cytosol. Palmitoyl-CoA:L-serine C-palmitoyltransferase (decarboxylating) (EC 2.3.1.50), encoded by DHLNFPBA_03709.

thiamine diphosphate biosynthesis I (E. coli)
- 2 H+ + 4-Amino-2-methyl-5-diphosphomethylpyrimidine + (2R,5Z)-4-methyl-5-[2-(phosphonatooxy)ethylidene]-2,5-dihydro-1,3-thiazole-2-carboxylate -> CO2 + PPi + Thiamine phosphate in the cytosol. thiamin phosphate synthase (EC 2.5.1.3), encoded by DHLNFPBA_02930.

thiazole biosynthesis II (aerobic bacteria)
- PPi + Adenylated-ThiS-Proteins -> ATP + C-terminal Gly-Gly residue in the cytosol. ATP:[ThiS] adenylyltransferase (EC 2.7.7.73, 2.7.7.M15), encoded by DHLNFPBA_02926.
- 2 H2O + H+ + (2R,5Z)-4-methyl-5-[2-(phosphonatooxy)ethylidene]-2,5-dihydro-1,3-thiazole-2-carboxylate + C-terminal Gly-Gly residue -> 1-deoxy-D-xylulose5-phosphate + Iminoglycine + C-terminal Gly-NH-CH(2)-C(O)SH residue in the cytosol. thiazole synthase (EC 2.8.1.10), encoded by DHLNFPBA_02929.

biotin biosynthesis II
- L-Lysine + 8-Amino-7-oxononanoate <-> 7-8-Diaminononanoate + Allysine in the cytosol. L-lysine:8-amino-7-oxononanoate aminotransferase (EC 2.6.1.105), encoded by DHLNFPBA_01947.

thiazole biosynthesis I (facultative anaerobic bacteria)
- NADPH + S-Adenosyl-L-methionine + L-Tyrosine <-> NADP + L-Methionine + p-Cresol + 5'-Deoxyadenosine + Iminoglycine in the cytosol. rxn42709_c0 (EC 4.1.99.19), encoded by DHLNFPBA_02927.

pyruvate fermentation to acetate and lactate I
- NAD + CoA + Pyruvate -> NADH + CO2 + Acetyl-CoA in the cytosol. pyruvate:NAD+ 2-oxidoreductase (CoA-acetylating) (EC 1.2.1.-, 1.2.1.M10, 1.2.4.1), encoded by DHLNFPBA_01769.

methylerythritol phosphate pathway I
- H2O + 1-Hydroxy-2-methyl-2-butenyl 4-diphosphate + Oxidized-flavodoxins <-> 2 H+ + 2-C-methyl-D-erythritol2-4-cyclodiphosphate + Reduced-flavodoxins in the cytosol. rxn43581_c0 (EC 1.17.7.3), encoded by DHLNFPBA_03678.

lipoate biosynthesis and incorporation III (Bacillus)
- Octanoyl-ACP + Gcv-H <-> H+ + ACP + N(6)-octanoyl-L-lysine residue in the cytosol. octanoyl:GcvH transferase (EC 2.3.1.181), encoded by DHLNFPBA_02653.

glycogen degradation I
- Phosphate + Maltotetraose -> Glucose-1-phosphate + Amylotriose in the cytosol. maltodextrin phosphorylase (EC 2.4.1.1), encoded by DHLNFPBA_00456 or DHLNFPBA_01891.

L-lysine degradation VII
- H2O2 + 2-Oxo-6-aminocaproate -> H2O + CO2 + 5-Aminopentanoate in the cytosol. RXN-8243, no gene assigned.